Terpenoid backbone biosynthesis in Lactobacillus delbrueckii subsp bulgaricus ATCC 11842
Subsystem of AGORA2 Lactobacillus delbrueckii subsp bulgaricus ATCC 11842, a genome-scale metabolic model of Lactobacillus delbrueckii subsp bulgaricus ATCC 11842, version 2.01. It holds 8 reactions and 7 genes.
Reactions are grouped by the subsystem they have in other AGORA2 strains.

reaction | equation | compartment | EC | gene rule | PMID
DXPS: 1-deoxy-D-xylulose 5-phosphate synthase | Glyceraldehyde 3-phosphate + H+ + Pyruvate => CO2 + 1-deoxy-D-xylulose 5-phosphate | cytoplasm | 4.1.3.37 | 390333.7.1498.peg or 390333.7.1499.peg or 390333.7.1500.peg or 390333.7.1501.peg | -
GGTT: geranylgeranyltranstransferase | 2-trans,6-trans,10-trans-geranylgeranyl diphosphate(3-) + Isopentenyl diphosphate => all-trans-Pentaprenyl diphosphate + Diphosphate | cytoplasm | 2.5.1.81 | 390333.10.peg.1304 | -
PPTT: trans-pentaprenyltranstransferase | Isopentenyl diphosphate + all-trans-Pentaprenyl diphosphate => all-trans-Hexaprenyl diphosphate + Diphosphate | cytoplasm | 2.5.1.90 | 390333.10.peg.1304 | -
HEXTT: trans-hexaprenyltranstransferase | all-trans-Hexaprenyl diphosphate + Isopentenyl diphosphate => all-trans-Heptaprenyl diphosphate + Diphosphate | cytoplasm | 2.5.1.30 | 390333.10.peg.1304 | -
HETT: all-trans-Heptaprenyltransferase | all-trans-Heptaprenyl diphosphate + Isopentenyl diphosphate => all-trans-Octaprenyl diphosphate + Diphosphate | cytoplasm | 2.5.1.90 | 390333.10.peg.1304 | -
IPDPUPT: di-trans,poly-cis-Decaprenyl-diphosphate:isopentenyl-diphosphate | 7 Isopentenyl diphosphate + trans,trans,cis-Geranylgeranyl diphosphate => 7 Diphosphate + Undecaprenyl diphosphate | cytoplasm | 2.5.1.31 | 390333.10.peg.1225 | -
IPFPHS: Hexaprenyl-pyrophosphate-synthase | Farnesyl diphosphate + 3 Isopentenyl diphosphate => all-trans-Hexaprenyl diphosphate + 3 Diphosphate | cytoplasm | 2.5.1.83 | - | -
MEPCT: 2-C-methyl-D-erythritol 4-phosphate cytidylyltransferase | 2-C-methyl-D-erythritol 4-phosphate + CTP + H+ => 4-(cytidine 5-diphospho)-2-C-methyl-D-erythritol + Diphosphate | cytoplasm | 2.7.7.60 | 390333.10.peg.1746 | -

Genes: 390333.7.1498.peg, 390333.7.1499.peg, 390333.7.1500.peg, 390333.7.1501.peg, 390333.10.peg.1304, 390333.10.peg.1225, 390333.10.peg.1746